Clostridium tetani E88 (ModelSEED/ProjectNotebooks): Phenylalanine, tyrosine and tryptophan biosynthesis
Organism: Clostridium tetani E88
8 reactions and 8 genes.
The model file names no subsystems; reactions are grouped by the subsystem or pathway that their identifiers have in BiGG, VMH, KEGG or MetaCyc, so a group may be only a fragment of its pathway.

- NADP + Shikimate <=> H+ + NADPH + 3-Dehydroshikimate in the cytosol. Shikimate:NADP+ 5-oxidoreductase (EC 1.1.1.25, 1.1.1.282), encoded by peg_981.
- ATP + Shikimate <=> ADP + 3-phosphoshikimate in the cytosol. ATP:shikimate 3-phosphotransferase (EC 2.7.1.71), encoded by peg_1424.
- 3-phosphoshikimate + Phosphoenolpyruvate <=> H+ + Phosphate + 5-O--1-Carboxyvinyl-3-phosphoshikimate in the cytosol. Phosphoenolpyruvate:3-phosphoshikimate (EC 2.5.1.19), encoded by peg_1445.
- 5-O--1-Carboxyvinyl-3-phosphoshikimate => H+ + Phosphate + Chorismate in the cytosol. 5-O-(1-Carboxyvinyl)-3-phosphoshikimate phosphate-lyase (EC 4.2.3.5), encoded by peg_1887.
- Chorismate => Prephenate in the cytosol. Chorismate pyruvatemutase (EC 5.4.99.5), encoded by peg_1165 or peg_1446.
- H2O + D-Erythrose4-phosphate + Phosphoenolpyruvate => H+ + Phosphate + DAHP in the cytosol. Phosphoenolpyruvate:D-erythrose-4-phosphate (EC 2.5.1.54, 4.1.2.15), encoded by peg_1446.
- DAHP => H+ + 5-Dehydroquinate + Phosphate in the cytosol. 2-Dehydro-3-deoxy-D-arabino-heptonate 7-phosphate phosphate-lyase (EC 4.2.3.4), encoded by peg_1448.
- 5-Dehydroquinate => H2O + 3-Dehydroshikimate in the cytosol. 3-Dehydroquinate hydro-lyase (EC 4.2.1.10), encoded by peg_1423.